Sulfur metabolism in Salmonella enterica subsp. enterica serovar Heidelberg str. B182
Subsystem of Path2Models BMID000000142085, a genome-scale metabolic model of Salmonella enterica subsp. enterica serovar Heidelberg str. B182. It holds 14 reactions and 25 genes.
The model assigns no subsystems; reactions are grouped by the KEGG pathway of their KEGG reaction, so a group may be only a fragment of its pathway. Arrows are two-way because the pipeline did not curate directions.

1. O3-acetyl-L-serine:hydrogen-sulfide 2-amino-2-carboxyethyltransferase (MNXR30965_i), EC 2.5.1.47, 2.5.1.49, 2.5.1.65, 4.2.99.8
   acetate + L-cysteine zwitterion <-> O-acetyl-L-serine zwitterion + hydrogen sulfide  (intracellular)
   Genes: SU5_01150 or SU5_03033 or SU5_03042 or MetaCyc_GH9O_512_MONOMER or MetaCyc_GH9O_524_MONOMER

2. acetyl-CoA:L-serine O-acetyltransferase (MNXR4808_i), EC 2.3.1.30
   CoA + O-acetyl-L-serine zwitterion <-> acetyl-CoA(4-) + L-serine  (intracellular)
   Genes: SU5_04176 or MetaCyc_GH9O_4585_MONOMER

3. O4-succinyl-L-homoserine:hydrogen sulfide S-(3-amino-3-carboxypropyl)transferase (MNXR32404_i), EC 2.5.1.-, 2.5.1.48, 4.2.99.9
   O-succinyl-L-homoserinate(1-) + hydrogen sulfide <-> homocysteine zwitterion + succinate(2-)  (intracellular)
   Genes: SU5_0198

4. hydrogen-sulfide:NADP+ oxidoreductase (MNXR32737_i), EC 1.8.1.2, 1.8.2.2
   3 H2O + 3 NADP(+) + hydrogen sulfide <-> 3 H(+) + 3 NADPH + HSO(3)(-)  (intracellular)
   Genes: SU5_03428 or SU5_03429 or MetaCyc_GH9O_3647_MONOMER or MetaCyc_GH9O_3648_MONOMER

5. adenosine 3',5'-bisphosphate,sulfite:oxidized-thioredoxin oxidoreductase (3'-phosphoadenosine-5'-phosphosulfate -forming) (MNXR4102_i), EC 1.8.4.8
   H(+) + thioredoxin disulfide + adenosine 3',5'-bisphosphate + HSO(3)(-) <-> thioredoxin + 3'-phosphoadenosine-5'-phosphosulfate  (intracellular)
   Genes: SU5_03427 or MetaCyc_GH9O_3646_MONOMER or MetaCyc_GH9O_3647_MONOMER or MetaCyc_GH9O_3648_MONOMER

6. ATP:adenylylsulfate 3'-phosphotransferase (MNXR513_i), EC 2.7.1.25
   H(+) + 3'-phosphoadenosine-5'-phosphosulfate + ADP <-> adenosine 5'-phosphosulfate + ATP  (intracellular)
   Genes: SU5_03414 or SU5_0473 or MetaCyc_GH9O_3639_MONOMER

7. ATP:sulfate adenylyltransferase (MNXR4764_i), EC 2.7.7.4
   H(+) + ATP + sulfate <-> diphosphate(3-) + adenosine 5'-phosphosulfate  (intracellular)
   Genes: SU5_03415 or SU5_03416 or MetaCyc_GH9O_3640_MONOMER or MetaCyc_GH9O_3641_MONOMER

8. 3'-Phospho-5'-adenylyl sulfate 3'-phosphohydrolase (MNXR966_i), EC 3.1.3.7
   H2O + 3'-phosphoadenosine-5'-phosphosulfate <-> adenosine 5'-phosphosulfate + phosphate  (intracellular)
   Genes: SU5_0473 or SU5_03414

9. ADP:sulfate adenylyltransferase (MNXR4859_i), EC 2.7.7.5
   H(+) + sulfate + ADP <-> adenosine 5'-phosphosulfate + phosphate  (intracellular)
   Genes: SU5_03415 or SU5_03416

10. Adenylylsulfate sulfohydrolase (MNXR5457_i), EC 3.6.2.1
   H2O + adenosine 5'-phosphosulfate <-> 2 H(+) + AMP + sulfate  (intracellular)
   Genes: SU5_03415 or SU5_03416

11. Hydrogen-sulfide:ferredoxin oxidoreductase (MNXR56739_i), EC 1.8.7.1
   8 H(+) + 3 reduced ferredoxin + HSO(3)(-) <-> 3 oxidized ferredoxin + 3 H2O + hydrogen sulfide  (intracellular)
   Genes: SU5_03428 or SU5_03429 or MetaCyc_GH9O_3647_MONOMER or MetaCyc_GH9O_3648_MONOMER

12. hydrogen-sulfide:acceptor oxidoreductase (MNXR56720_i), EC 1.8.99.1
   3 H2O + hydrogen sulfide + an oxidized electron acceptor <-> 6 H(+) + AH2 + HSO(3)(-)  (intracellular)
   Genes: SU5_03428 or SU5_03429 or MetaCyc_GH9O_380_MONOMER or MetaCyc_GH9O_3647_MONOMER or MetaCyc_GH9O_3648_MONOMER

13. thiosulfate:cyanide sulfurtranserase (MNXR1326_i), EC 2.8.1.1
   H(+) + hydrogen cyanide + trioxidosulfanidosulfate(1-) <-> H(+) + isothiocyanic acid + HSO(3)(-)  (intracellular)
   Genes: MetaCyc_GH9O_1569_MONOMER or MetaCyc_GH9O_4369_MONOMER

14. Succinyl-CoA:L-homoserine O-succinyltransferase (MNXR3051_i), EC 2.3.1.46
   CoA + O-succinyl-L-homoserinate(1-) <-> L-homoserine zwitterion + succinyl-CoA(5-)  (intracellular)
   Genes: SU5_0257